One subsystem of Lactobacillus koreensis strain 26-25 (Tjmoutinho/Lactobacillus), a genome-scale metabolic model of Levilactobacillus koreensis: 5 reactions and 3 genes.
The model file names no subsystems; reactions are grouped by the subsystem or pathway that their identifiers have in BiGG, VMH, KEGG or MetaCyc, so a group may be only a fragment of its pathway.

reaction | equation | compartment | EC | gene rule | PMID
(2S,3S)-3-hydroxy-2-methylbutanoyl-CoA:NAD+ oxidoreductase | NAD + 2-methyl-3-hydroxy-butyryl-CoA <-> NADH + H+ + 2-Methylacetoacetyl-CoA | cytosol | 1.1.1.178, 1.1.1.35 | (637971_._3_._peg_._1405 or 637971_._3_._peg_._363) or (637971_._3_._peg_._1405 or 637971_._3_._peg_._363) | -
acetyl-CoA:propanoyl-CoA 2-C-acetyltransferase | Acetyl-CoA + Propionyl-CoA <-> CoA + 2-Methylacetoacetyl-CoA | cytosol | 2.3.1.16, 2.3.1.9 | 637971_._3_._peg_._1226 | -
L-Leucine:2-oxoglutarate aminotransferase | 2-Oxoglutarate + L-Leucine -> L-Glutamate + 4MOP | cytosol | 2.6.1.42, 2.6.1.6, 2.6.1.67 | - | -
L-Isoleucine:2-oxoglutarate aminotransferase | 2-Oxoglutarate + L-Isoleucine -> L-Glutamate + 3MOP | cytosol | 2.6.1.42 | - | -
(2S,3S)-3-Hydroxy-2-methylbutanoyl-CoA hydro-liase | 2-methyl-3-hydroxy-butyryl-CoA -> H2O + Tiglyl-CoA | cytosol | 4.2.1.17 | - | -

Subsystem: Valine, leucine and isoleucine degradation